One subsystem of Prevotella_pallens_ATCC_700821 (opencobra/cobratoolbox), a genome-scale metabolic model of Prevotella pallens ATCC 700821: 6 reactions and 6 genes.

reaction | equation | compartment | EC | gene rule | PMID
glutamate racemase | D-Glutamate ⇌ L-glutamate(1-) | cytosol | 5.1.1.3 | 997353.4.peg.86 | -
glutamine synthetase | Ammonium + L-glutamate(1-) + ATP → H+ + ADP + phosphate + L-glutamine | cytosol | 6.3.1.2 | 997353.4.peg.485 | -
glutaminase | H2O + L-glutamine → Ammonium + L-glutamate(1-) | cytosol | 1.4.1.13, 1.4.7.1, 3.5.1.2 | g.28900.CDS.2424 | -
glutamate dehydrogenase (NADP) | H2O + L-glutamate(1-) + NADP+ ⇌ H+ + Ammonium + 2-Oxoglutarate + NADPH | cytosol | 1.4.1.13, 1.4.1.3, 1.4.1.4 | 997353.4.peg.1653 | -
L-Glutamate:NADP+ oxidoreductase (transaminating) | 2 L-glutamate(1-) + NADP+ ⇌ H+ + 2-Oxoglutarate + NADPH + L-glutamine | cytosol | - | unknown gene and g.28900.CDS.1826 | -
glutamate synthase (NADPH) | H+ + 2-Oxoglutarate + NADPH + L-glutamine → 2 L-glutamate(1-) + NADP+ | cytosol | 1.4.1.13 | 997353.4.peg.1123 | -

Genes: 997353.4.peg.485, 997353.4.peg.1653, g.28900.CDS.2424, g.28900.CDS.1826, 997353.4.peg.86, 997353.4.peg.1123

Subsystem: Glutamate metabolism